Methionine Metabolism in Acetoanaerobium sticklandii DSM 519
Subsystem of EMBL GEMs Acetoanaerobium sticklandii DSM 519, a genome-scale metabolic model of Acetoanaerobium sticklandii DSM 519. It holds 11 reactions and 10 genes.
The model file names no subsystems; reactions are grouped by the subsystem or pathway that their identifiers have in BiGG, VMH, KEGG or MetaCyc, so a group may be only a fragment of its pathway.

1. Homoserine O trans acetylase, EC 2.3.1.31
   Acetyl-CoA + L-Homoserine <=> CoA + O Acetyl L homoserine  (cytosol)
   Genes: WP_013362360.1

2. O acetylhomoserine  thiol  lyase, EC 2.5.1.49
   Hydrogen sulfide + O Acetyl L homoserine => Acetate + H+ + L-Homocysteine  (cytosol)
   Genes: WP_013362361.1

3. Adenosylhomocysteinase, EC 3.3.1.1
   S-Adenosyl-L-homocysteine + H2O <=> Adenosine + L-Homocysteine  (cytosol)

4. Cystathionine beta synthase, EC 4.2.1.22
   L-Homocysteine + L-Serine => L-Cystathionine + H2O  (cytosol)
   Genes: WP_013361505.1

5. Cystathionine g lyase, EC 4.4.1.1
   L-Cystathionine + H2O => 2-Oxobutanoate + L-Cysteine + Ammonium  (cytosol)

6. Methionine synthase, EC 2.1.1.13
   5-Methyltetrahydrofolate + L-Homocysteine => H+ + L-Methionine + 5,6,7,8-Tetrahydrofolate  (cytosol)
   Genes: WP_013360367.1 or CLOST_RS00890 or WP_013360621.1

7. Methionine adenosyltransferase, EC 2.5.1.6
   ATP + H2O + L-Methionine => S-Adenosyl-L-methionine + Phosphate + Diphosphate  (cytosol)
   Genes: WP_013362564.1

8. Cytosine 5 methyltransferase, EC 2.1.1.37
   S-Adenosyl-L-methionine + Cytosine <=> S-Adenosyl-L-homocysteine + H+ + 5-Methylcytosine  (cytosol)
   Genes: WP_041487071.1

9. S-adenosylhomocysteine nucleosidase, EC 3.2.2.9
   S-Adenosyl-L-homocysteine + H2O => Adenine + S-Ribosyl-L-homocysteine  (cytosol)
   Genes: WP_013362085.1

10. Methionine g lyase, EC 4.4.1.11
   H2O + L-Methionine => 2-Oxobutanoate + Ammonium + Methanethiol  (cytosol)
   Genes: WP_013362251.1

11. Homoserine O-succinyltransferase, EC 2.3.1.46
   L-Homoserine + Succinyl-CoA => CoA + O-Succinyl-L-homoserine  (cytosol)
   Genes: WP_013362360.1

Genes: WP_013362085.1, WP_013362361.1, WP_013361505.1, WP_041487071.1, WP_013362360.1, WP_013362564.1, WP_013362251.1, WP_013360367.1, CLOST_RS00890, WP_013360621.1